Phycisphaera-mikurensis (paromita98/RECONSTRUCTION-OF-GENOME-SCALE-METABOLIC-MODEL), a genome-scale metabolic model of Phycisphaera mikurensis: subsystems with one or two reactions (part 1 of 4)

glycolate and glyoxylate degradation I
- H+ + 2 Glyoxalate => CO2 + Tartronate semialdehyde in the cytosol. glyoxylate carboxy-lyase (dimerizing; tartronate-semialdehyde-forming) (EC 4.1.1.47), encoded by NC_017080_1_2237743_2239533.
- ATP + Glycerate => H+ + ADP + 2-Phospho-D-glycerate in the cytosol. ATP:(R)-glycerate 2-phosphotransferase (EC 2.7.1.165), no gene assigned.

pyruvate fermentation to acetoin III
- Pyruvate + H+ + TPP => CO2 + 2-Hydroxyethyl-ThPP in the cytosol. pyruvate:thiamin diphosphate acetaldehydetransferase (decarboxylating) (EC 2.2.1.6, 4.1.3.18), encoded by NC_017080_1_2237803_2239542 and NC_017080_1_33250_32198.

acetaldehyde biosynthesis II
- Pyruvate + H+ + TPP => CO2 + 2-Hydroxyethyl-ThPP in the cytosol. pyruvate:thiamin diphosphate acetaldehydetransferase (decarboxylating) (EC 2.2.1.6, 4.1.3.18), encoded by NC_017080_1_2237803_2239542 and NC_017080_1_33250_32198.

arsenite oxidation I (respiratory)
- 4 H+ + O2 + 4 Cytochrome c2+ => 2 H2O + 4 Cytochrome c3+ in the cytosol. Ferrocytochrome-c:oxygen oxidoreductase (EC 1.9.3.1), encoded by NC_017080_1_3492800_3494557 and NC_017080_1_3494801_3496156 and NC_017080_1_3496261_3496698.

arsenite to oxygen electron transfer (via azurin)
- 4 H+ + O2 + 4 Cytochrome c2+ => 2 H2O + 4 Cytochrome c3+ in the cytosol. Ferrocytochrome-c:oxygen oxidoreductase (EC 1.9.3.1), encoded by NC_017080_1_3492800_3494557 and NC_017080_1_3494801_3496156 and NC_017080_1_3496261_3496698.

NADPH to cytochrome c oxidase via plastocyanin
- 4 H+ + O2 + 4 Cytochrome c2+ => 2 H2O + 4 Cytochrome c3+ in the cytosol. Ferrocytochrome-c:oxygen oxidoreductase (EC 1.9.3.1), encoded by NC_017080_1_3492800_3494557 and NC_017080_1_3494801_3496156 and NC_017080_1_3496261_3496698.

dipyrromethane cofactor biosynthesis
- H2O + 4 Porphobilinogen => 4 NH3 + Hydroxymethylbilane in the cytosol. porphobilinogen:(4-[2-carboxyethyl]-3-[carboxymethyl]pyrrol-2-yl)methyltransferase (hydrolysing) (EC 2.5.1.61, 4.3.1.8), no gene assigned.

PWY2B4Q-9
- H2O + ATP => H+ + ADP + Phosphate in the cytosol. ATP phosphohydrolase (protein-secreting) (EC 7.1.2.2, 3.6.3.14), encoded by NC_017080_1_216319_217866 or NC_017080_1_2299585_2300325.

arsenate detoxification III (mycothiol)
- H2O + ATP => H+ + ADP + Phosphate in the cytosol. ATP phosphohydrolase (protein-secreting) (EC 7.1.2.2, 3.6.3.14), encoded by NC_017080_1_216319_217866 or NC_017080_1_2299585_2300325.
- H2O [cytosol] + ATP [cytosol] + fe3 [extracellular space] => H+ [cytosol] + ADP [cytosol] + Phosphate [cytosol] + fe3 [cytosol]. ATP phosphohydrolase (ferric-ion-transporting) (EC 3.6.3.30, 7.2.2.e), encoded by NC_017080_1_2487433_2489319 or NC_017080_1_2702036_2700453 or NC_017080_1_2944584_2942971 or NC_017080_1_3666541_3667359 or NC_017081_1_39922_42234.

oleandomycin activation/inactivation
- H2O + ATP => H+ + ADP + Phosphate in the cytosol. ATP phosphohydrolase (protein-secreting) (EC 7.1.2.2, 3.6.3.14), encoded by NC_017080_1_216319_217866 or NC_017080_1_2299585_2300325.

arsenate detoxification II
- H2O + ATP => H+ + ADP + Phosphate in the cytosol. ATP phosphohydrolase (protein-secreting) (EC 7.1.2.2, 3.6.3.14), encoded by NC_017080_1_216319_217866 or NC_017080_1_2299585_2300325.
- H2O [cytosol] + ATP [cytosol] + fe3 [extracellular space] => H+ [cytosol] + ADP [cytosol] + Phosphate [cytosol] + fe3 [cytosol]. ATP phosphohydrolase (ferric-ion-transporting) (EC 3.6.3.30, 7.2.2.e), encoded by NC_017080_1_2487433_2489319 or NC_017080_1_2702036_2700453 or NC_017080_1_2944584_2942971 or NC_017080_1_3666541_3667359 or NC_017081_1_39922_42234.

roxarsone degradation I
- H2O + ATP => H+ + ADP + Phosphate in the cytosol. ATP phosphohydrolase (protein-secreting) (EC 7.1.2.2, 3.6.3.14), encoded by NC_017080_1_216319_217866 or NC_017080_1_2299585_2300325.
- H2O [cytosol] + ATP [cytosol] + fe3 [extracellular space] => H+ [cytosol] + ADP [cytosol] + Phosphate [cytosol] + fe3 [cytosol]. ATP phosphohydrolase (ferric-ion-transporting) (EC 3.6.3.30, 7.2.2.e), encoded by NC_017080_1_2487433_2489319 or NC_017080_1_2702036_2700453 or NC_017080_1_2944584_2942971 or NC_017080_1_3666541_3667359 or NC_017081_1_39922_42234.

PWY-8421
- H2O + ATP => H+ + ADP + Phosphate in the cytosol. ATP phosphohydrolase (protein-secreting) (EC 7.1.2.2, 3.6.3.14), encoded by NC_017080_1_216319_217866 or NC_017080_1_2299585_2300325.

PWY-8422
- H2O + ATP => H+ + ADP + Phosphate in the cytosol. ATP phosphohydrolase (protein-secreting) (EC 7.1.2.2, 3.6.3.14), encoded by NC_017080_1_216319_217866 or NC_017080_1_2299585_2300325.

PWY-8423
- H2O + ATP => H+ + ADP + Phosphate in the cytosol. ATP phosphohydrolase (protein-secreting) (EC 7.1.2.2, 3.6.3.14), encoded by NC_017080_1_216319_217866 or NC_017080_1_2299585_2300325.

PI-ABC-TRANS
- H2O + ATP => H+ + ADP + Phosphate in the cytosol. ATP phosphohydrolase (protein-secreting) (EC 7.1.2.2, 3.6.3.14), encoded by NC_017080_1_216319_217866 or NC_017080_1_2299585_2300325.
- H2O [cytosol] + ATP [cytosol] + Phosphate [extracellular space] => H+ [cytosol] + ADP [cytosol] + 2 Phosphate [cytosol]. phosphate-transporting ATPase (EC 3.6.3.27, 3.A.1.7.-, 7.3.2.1), encoded by NC_017080_1_2274976_2275989 or NC_017080_1_2299585_2300325 or NC_017080_1_950462_949383.

NA-F0F1ATPSYN
- H2O + ATP => H+ + ADP + Phosphate in the cytosol. ATP phosphohydrolase (protein-secreting) (EC 7.1.2.2, 3.6.3.14), encoded by NC_017080_1_216319_217866 or NC_017080_1_2299585_2300325.
- H+ [cytosol] + ADP [cytosol] + Phosphate [cytosol] + 4 Na+ [extracellular space] => H2O [cytosol] + ATP [cytosol] + 4 Na+ [cytosol]. Na+ F1FO ATP synthase (EC 7.2.2.1, 3.6.3.15), encoded by NC_017080_1_216319_217866.

iron reduction and absorption
- NADH + 2 fe3 => H+ + NAD + 2 Fe2+ in the cytosol. Fe2+:NAD+ oxidoreductase (EC 1.16.1.7), no gene assigned.

L-glutamate biosynthesis IV
- NAD + 2 L-Glutamate <=> H+ + NADH + 2-Oxoglutarate + L-Glutamine in the cytosol. L-glutamate:NAD+ oxidoreductase (transaminating) (EC 1.4.1.14), encoded by (NC_017080_1_2415477_2416787 or NC_017080_1_3130219_3128732) and NC_017080_1_3135522_3130579.

L-glutamine degradation II
- H+ + 2-Oxoglutarate + L-Glutamine + NADPH => 2 L-Glutamate + NADP in the cytosol. L-Glutamate:NADP+ oxidoreductase (transaminating) (EC 1.4.1.13, 2.6.1.53), encoded by (NC_017080_1_2415462_2416787 or NC_017080_1_3130219_3128732) and NC_017080_1_3135414_3130573.

urea degradation II
- 2 H+ + H2O + Urea => CO2 + 2 NH3 in the cytosol. Urea amidohydrolase (EC 3.5.1.5), encoded by NC_017080_1_1617298_1619013.

cyanate degradation
- H+ + H2CO3 <=> CO2 + H2O in the cytosol. carbonate hydro-lyase (carbon-dioxide-forming) (EC 4.2.1.1), encoded by NC_017080_1_1963276_1964472.

CO2 fixation into oxaloacetate (anaplerotic)
- H+ + H2CO3 <=> CO2 + H2O in the cytosol. carbonate hydro-lyase (carbon-dioxide-forming) (EC 4.2.1.1), encoded by NC_017080_1_1963276_1964472.
- CO2 + H2O + Phosphoenolpyruvate => H+ + Phosphate + Oxaloacetate in the cytosol. phosphate:oxaloacetate carboxy-lyase (adding phosphate;phosphoenolpyruvate-forming) (EC 4.1.1.31), encoded by NC_017080_1_703630_700982.

carbon tetrachloride degradation II
- NADP + Formate => CO2 + NADPH in the cytosol. Formate:NADP+ oxidoreductase (EC 1.17.1.10), encoded by NC_017080_1_2404325_2402226.

NAD biosynthesis III (from nicotinamide)
- ATP + Nicotinamide ribonucleotide <=> NAD + PPi in the cytosol. ATP:nicotinamide-nucleotide adenylyltransferase (EC 2.7.7.18), no gene assigned.
- ATP + Nicotinate ribonucleotide <=> PPi + Deamido-NAD in the cytosol. ATP:nicotinamide-nucleotide adenylyltransferase (EC 2.7.7.18), no gene assigned.

NAD salvage pathway IV (from nicotinamide riboside)
- ATP + Nicotinamide ribonucleotide <=> NAD + PPi in the cytosol. ATP:nicotinamide-nucleotide adenylyltransferase (EC 2.7.7.18), no gene assigned.
- ATP + Nicotinate ribonucleotide <=> PPi + Deamido-NAD in the cytosol. ATP:nicotinamide-nucleotide adenylyltransferase (EC 2.7.7.18), no gene assigned.

guadinomine B biosynthesis
- CO2 + H2O + NH3 + 2 ATP => 3 H+ + 2 ADP + Phosphate + Carbamoylphosphate in the cytosol. Carbon-dioxide:ammonia ligase (ADP-forming,carbamate-phosphorylating) (EC 6.3.4.16, 2.7.2.5), encoded by NC_017080_1_1314666_1311217.

flavin biosynthesis IV (mammalian)
- Riboflavin + ATP => H+ + ADP + FMN in the cytosol. ATP:riboflavin 5'-phosphotransferase (EC 2.7.1.26), no gene assigned.
- ATP + FMN <=> PPi + FAD in the cytosol. ATP:FMN adenylyltransferase (EC 2.7.7.2), no gene assigned.

ethylene biosynthesis I (plants)
- H2O + ATP + L-Methionine => H+ + Phosphate + PPi + S-Adenosyl-L-methionine in the cytosol. ATP:L-methionine S-adenosyltransferase (EC 2.5.1.6, 2.4.2.13), encoded by NC_017080_1_2919184_2920431.
- H2O + ATP + Selenomethionine => H+ + Phosphate + PPi + Se-Adenosylselenomethionine in the cytosol. ATP:L-selenomethione S-adenosyltransferase (EC 2.5.1.6, 2.4.2.13), encoded by NC_017080_1_2919184_2920431.

L-methionine degradation I (to L-homocysteine)
- H2O + ATP + L-Methionine => H+ + Phosphate + PPi + S-Adenosyl-L-methionine in the cytosol. ATP:L-methionine S-adenosyltransferase (EC 2.5.1.6, 2.4.2.13), encoded by NC_017080_1_2919184_2920431.
- H2O + ATP + Selenomethionine => H+ + Phosphate + PPi + Se-Adenosylselenomethionine in the cytosol. ATP:L-selenomethione S-adenosyltransferase (EC 2.5.1.6, 2.4.2.13), encoded by NC_017080_1_2919184_2920431.

2'-deoxymugineic acid phytosiderophore biosynthesis
- H2O + ATP + L-Methionine => H+ + Phosphate + PPi + S-Adenosyl-L-methionine in the cytosol. ATP:L-methionine S-adenosyltransferase (EC 2.5.1.6, 2.4.2.13), encoded by NC_017080_1_2919184_2920431.
- H2O + ATP + Selenomethionine => H+ + Phosphate + PPi + Se-Adenosylselenomethionine in the cytosol. ATP:L-selenomethione S-adenosyltransferase (EC 2.5.1.6, 2.4.2.13), encoded by NC_017080_1_2919184_2920431.

S-adenosyl-L-methionine biosynthesis
- H2O + ATP + L-Methionine => H+ + Phosphate + PPi + S-Adenosyl-L-methionine in the cytosol. ATP:L-methionine S-adenosyltransferase (EC 2.5.1.6, 2.4.2.13), encoded by NC_017080_1_2919184_2920431.
- H2O + ATP + Selenomethionine => H+ + Phosphate + PPi + Se-Adenosylselenomethionine in the cytosol. ATP:L-selenomethione S-adenosyltransferase (EC 2.5.1.6, 2.4.2.13), encoded by NC_017080_1_2919184_2920431.

adenosine nucleotides degradation III
- H2O + AMP => ribose-5-phosphate + Adenine in the cytosol. AMP phosphoribohydrolase (EC 3.2.2.4), no gene assigned.
- H2O + AMP => Adenine + alpha-D-Ribose 5-phosphate in the cytosol. AMP phosphoribohydrolase (EC 3.2.2.4), no gene assigned.

PWY-5386-1
- 2 Cytochrome c3+ + D-Lactate => Pyruvate + 2 H+ + 2 Cytochrome c2+ in the cytosol. (R)-Lactate:ferricytochrome-c 2-oxidoreductase (EC 1.1.2.4), no gene assigned.

L-lactaldehyde degradation (aerobic)
- H2O + NAD + 2-Oxopropanal => Pyruvate + 2 H+ + NADH in the cytosol. Pyruvaldehyde:NAD+ oxidoreductase (EC 1.2.1.22), encoded by NC_017080_1_3040676_3042100.
- H2O + NAD + L-Lactaldehyde => 2 H+ + NADH + L-Lactate in the cytosol. (S)-lactaldehyde:NAD+ oxidoreductase (EC 1.2.1.21), encoded by NC_017080_1_3040676_3042100.

lactate biosynthesis (archaea)
- H2O + NAD + 2-Oxopropanal => Pyruvate + 2 H+ + NADH in the cytosol. Pyruvaldehyde:NAD+ oxidoreductase (EC 1.2.1.22), encoded by NC_017080_1_3040676_3042100.
- H2O + NAD + L-Lactaldehyde => 2 H+ + NADH + L-Lactate in the cytosol. (S)-lactaldehyde:NAD+ oxidoreductase (EC 1.2.1.21), encoded by NC_017080_1_3040676_3042100.

methylglyoxal degradation VII
- H2O + NAD + 2-Oxopropanal => Pyruvate + 2 H+ + NADH in the cytosol. Pyruvaldehyde:NAD+ oxidoreductase (EC 1.2.1.22), encoded by NC_017080_1_3040676_3042100.
- H2O + NAD + D-Lactaldehyde => 2 H+ + NADH + D-Lactate in the cytosol. (R)-Lactaldehyde:NAD+ 2-oxidoreductase (EC 1.2.1.47), encoded by NC_017080_1_3040676_3042103.

methylglyoxal degradation V
- H2O + NAD + 2-Oxopropanal => Pyruvate + 2 H+ + NADH in the cytosol. Pyruvaldehyde:NAD+ oxidoreductase (EC 1.2.1.22), encoded by NC_017080_1_3040676_3042100.
- H2O + NAD + L-Lactaldehyde => 2 H+ + NADH + L-Lactate in the cytosol. (S)-lactaldehyde:NAD+ oxidoreductase (EC 1.2.1.21), encoded by NC_017080_1_3040676_3042100.

L-malate degradation II
- NAD + L-Malate => CO2 + Pyruvate + NADH in the cytosol. (S)-malate:NAD+ oxidoreductase (decarboxylating) (EC 1.1.1.38), no gene assigned.
- H+ + Oxaloacetate => CO2 + Pyruvate in the cytosol. oxaloacetate carboxy-lyase (pyruvate-forming) (EC 4.1.1.112, 4.1.1.3, 7.2.4.2), encoded by NC_017080_1_1843150_1844703.

D-malate degradation
- NAD + D-Malate => CO2 + Pyruvate + NADH in the cytosol. (R)-Malate:NAD+ oxidoreductase (decarboxylating) (EC 1.1.1.83), encoded by NC_017080_1_3472747_3473721.

gentisate degradation II
- NAD + D-Malate => CO2 + Pyruvate + NADH in the cytosol. (R)-Malate:NAD+ oxidoreductase (decarboxylating) (EC 1.1.1.83), encoded by NC_017080_1_3472747_3473721.
- D-Malate <=> H2O + Maleate in the cytosol. (R)-Malate hydro-lyase (EC 4.2.1.31), encoded by NC_017080_1_2174417_2175814.

L-glutamate degradation I
- H2O + NAD + L-Glutamate <=> H+ + NH3 + NADH + 2-Oxoglutarate in the cytosol. L-Glutamate:NAD+ oxidoreductase (deaminating) (EC 1.4.1.3), no gene assigned.

L-glutamate biosynthesis II
- H2O + NAD + L-Glutamate <=> H+ + NH3 + NADH + 2-Oxoglutarate in the cytosol. L-Glutamate:NAD+ oxidoreductase (deaminating) (EC 1.4.1.3), no gene assigned.
- H2O + L-Glutamate + NADP <=> H+ + NH3 + 2-Oxoglutarate + NADPH in the cytosol. L-Glutamate:NADP+ oxidoreductase (deaminating) (EC 1.4.1.4), encoded by (NC_017080_1_2415462_2416787 or NC_017080_1_3130219_3128732) and NC_017080_1_3135414_3130573.

L-glutamate degradation X
- H2O + NAD + L-Glutamate <=> H+ + NH3 + NADH + 2-Oxoglutarate in the cytosol. L-Glutamate:NAD+ oxidoreductase (deaminating) (EC 1.4.1.3), no gene assigned.
- H2O + L-Glutamate + NADP <=> H+ + NH3 + 2-Oxoglutarate + NADPH in the cytosol. L-Glutamate:NADP+ oxidoreductase (deaminating) (EC 1.4.1.4), encoded by (NC_017080_1_2415462_2416787 or NC_017080_1_3130219_3128732) and NC_017080_1_3135414_3130573.

ethene biosynthesis IV (engineered)
- H2O + NAD + L-Glutamate <=> H+ + NH3 + NADH + 2-Oxoglutarate in the cytosol. L-Glutamate:NAD+ oxidoreductase (deaminating) (EC 1.4.1.3), no gene assigned.

L-glutamate biosynthesis III
- H2O + L-Glutamate + NADP <=> H+ + NH3 + 2-Oxoglutarate + NADPH in the cytosol. L-Glutamate:NADP+ oxidoreductase (deaminating) (EC 1.4.1.4), encoded by (NC_017080_1_2415462_2416787 or NC_017080_1_3130219_3128732) and NC_017080_1_3135414_3130573.

L-glutamine degradation I
- H2O + L-Glutamine => NH3 + L-Glutamate in the cytosol. L-Glutamine amidohydrolase (EC 3.5.1.38, 3.5.1.2), no gene assigned.
- H2O + D-Glutamine => NH3 + D-Glutamate in the cytosol. D-Glutamine amidohydrolase (EC 3.5.1.38, 3.5.1.2), no gene assigned.

L-glutamate biosynthesis I
- H2O + L-Glutamine => NH3 + L-Glutamate in the cytosol. L-Glutamine amidohydrolase (EC 3.5.1.38, 3.5.1.2), no gene assigned.
- H2O + D-Glutamine => NH3 + D-Glutamate in the cytosol. D-Glutamine amidohydrolase (EC 3.5.1.38, 3.5.1.2), no gene assigned.

L-alanine degradation III
- 2-Oxoglutarate + L-Alanine <=> Pyruvate + L-Glutamate in the cytosol. L-Alanine:2-oxoglutarate aminotransferase (EC 2.6.1.2), no gene assigned.

L-alanine biosynthesis II
- 2-Oxoglutarate + L-Alanine <=> Pyruvate + L-Glutamate in the cytosol. L-Alanine:2-oxoglutarate aminotransferase (EC 2.6.1.2), no gene assigned.

PWY-8189
- 2-Oxoglutarate + L-Alanine <=> Pyruvate + L-Glutamate in the cytosol. L-Alanine:2-oxoglutarate aminotransferase (EC 2.6.1.2), no gene assigned.

trans-4-hydroxy-L-proline degradation II
- H2O + NADP + 2,5-Dioxopentanoate <=> 2 H+ + 2-Oxoglutarate + NADPH in the cytosol. 2,5-dioxopentanoate:NADP+ 5-oxidoreductase (EC 1.2.1.26), encoded by NC_017080_1_1053940_1055418 or NC_017080_1_3040676_3042100.

L-arabinose degradation III
- H2O + NADP + 2,5-Dioxopentanoate <=> 2 H+ + 2-Oxoglutarate + NADPH in the cytosol. 2,5-dioxopentanoate:NADP+ 5-oxidoreductase (EC 1.2.1.26), encoded by NC_017080_1_1053940_1055418 or NC_017080_1_3040676_3042100.
- L-Arabinonate => H2O + 2-Dehydro-3-deoxy-L-pentonate in the cytosol. L-Arabinonate hydro-lyase (EC 4.2.1.25), encoded by NC_017080_1_2591781_2593451.

D-arabinose degradation III
- H2O + NADP + 2,5-Dioxopentanoate <=> 2 H+ + 2-Oxoglutarate + NADPH in the cytosol. 2,5-dioxopentanoate:NADP+ 5-oxidoreductase (EC 1.2.1.26), encoded by NC_017080_1_1053940_1055418 or NC_017080_1_3040676_3042100.

D-galacturonate degradation II
- H+ + 5-Dehydro-4-deoxy-D-glucarate => CO2 + H2O + 2,5-Dioxopentanoate in the cytosol. 5-Dehydro-4-deoxy-D-glucarate hydro-lyase (decarboxylating) (EC 4.2.1.41), no gene assigned.
- H2O + NADP + 2,5-Dioxopentanoate <=> 2 H+ + 2-Oxoglutarate + NADPH in the cytosol. 2,5-dioxopentanoate:NADP+ 5-oxidoreductase (EC 1.2.1.26), encoded by NC_017080_1_1053940_1055418 or NC_017080_1_3040676_3042100.

D-glucarate degradation II
- H+ + 5-Dehydro-4-deoxy-D-glucarate => CO2 + H2O + 2,5-Dioxopentanoate in the cytosol. 5-Dehydro-4-deoxy-D-glucarate hydro-lyase (decarboxylating) (EC 4.2.1.41), no gene assigned.
- H2O + NADP + 2,5-Dioxopentanoate <=> 2 H+ + 2-Oxoglutarate + NADPH in the cytosol. 2,5-dioxopentanoate:NADP+ 5-oxidoreductase (EC 1.2.1.26), encoded by NC_017080_1_1053940_1055418 or NC_017080_1_3040676_3042100.

D-glucuronate degradation II
- H+ + 5-Dehydro-4-deoxy-D-glucarate => CO2 + H2O + 2,5-Dioxopentanoate in the cytosol. 5-Dehydro-4-deoxy-D-glucarate hydro-lyase (decarboxylating) (EC 4.2.1.41), no gene assigned.
- H2O + NADP + 2,5-Dioxopentanoate <=> 2 H+ + 2-Oxoglutarate + NADPH in the cytosol. 2,5-dioxopentanoate:NADP+ 5-oxidoreductase (EC 1.2.1.26), encoded by NC_017080_1_1053940_1055418 or NC_017080_1_3040676_3042100.

D-xylose degradation III
- H2O + NADP + 2,5-Dioxopentanoate <=> 2 H+ + 2-Oxoglutarate + NADPH in the cytosol. 2,5-dioxopentanoate:NADP+ 5-oxidoreductase (EC 1.2.1.26), encoded by NC_017080_1_1053940_1055418 or NC_017080_1_3040676_3042100.
- D-Xylonate => H2O + 2-Dehydro-3-deoxy-D-xylonate in the cytosol. D-Xylonate hydro-lyase (EC 4.2.1.82), encoded by NC_017080_1_2591781_2593451.

L-lyxonate degradation
- H2O + NADP + 2,5-Dioxopentanoate <=> 2 H+ + 2-Oxoglutarate + NADPH in the cytosol. 2,5-dioxopentanoate:NADP+ 5-oxidoreductase (EC 1.2.1.26), encoded by NC_017080_1_1053940_1055418 or NC_017080_1_3040676_3042100.

D-xylose degradation V
- H2O + NADP + 2,5-Dioxopentanoate <=> 2 H+ + 2-Oxoglutarate + NADPH in the cytosol. 2,5-dioxopentanoate:NADP+ 5-oxidoreductase (EC 1.2.1.26), encoded by NC_017080_1_1053940_1055418 or NC_017080_1_3040676_3042100.
- D-Xylonate => H2O + 2-Dehydro-3-deoxy-D-xylonate in the cytosol. D-Xylonate hydro-lyase (EC 4.2.1.82), encoded by NC_017080_1_2591781_2593451.

FeMo cofactor biosynthesis
- H+ + CoA + Homocitrate <=> H2O + 2-Oxoglutarate + Acetyl-CoA in the cytosol. acetyl-CoA:2-oxoglutarate C-acetyltransferase (thioester-hydrolysing, carboxymethyl forming) (EC 2.3.3.14, 4.1.3.21), no gene assigned.

oxalate degradation IV
- 2 H+ + O2 + Oxalate => 2 CO2 + H2O2 in the cytosol. oxalate:oxygen oxidoreductase (EC 1.2.3.4), encoded by NC_017080_1_3613590_3612214.

UDP-alpha-D-glucuronate biosynthesis (from UDP-glucose)
- H2O + 2 NAD + UDP-glucose <=> 3 H+ + 2 NADH + UDPglucuronate in the cytosol. UDP-glucose:NAD+ 6-oxidoreductase (EC 1.1.1.22), encoded by NC_017080_1_153157_151814.

teichuronic acid biosynthesis (B. subtilis 168)
- H2O + 2 NAD + UDP-glucose <=> 3 H+ + 2 NADH + UDPglucuronate in the cytosol. UDP-glucose:NAD+ 6-oxidoreductase (EC 1.1.1.22), encoded by NC_017080_1_153157_151814.
- UDP-N-acetylglucosamine <=> UDP-N-acetyl-D-galactosamine in the cytosol. UDP-N-acetyl-D-glucosamine 4-epimerase (EC 5.1.3.2), encoded by NC_017080_1_1258879_1257857 or NC_017080_1_2227285_2228271.

glycine biosynthesis III
- Glyoxalate + L-Alanine => Pyruvate + Glycine in the cytosol. L-Alanine:glyoxylate aminotransferase (EC 2.6.1.44), encoded by NC_017080_1_3002720_3003946 or NC_017080_1_3636684_3635593.

L-alanine degradation I
- L-Alanine <=> D-Alanine in the cytosol. alanine racemase (EC 5.1.1.10, 5.1.1.1), no gene assigned.

ansatrienin biosynthesis
- L-Alanine <=> D-Alanine in the cytosol. alanine racemase (EC 5.1.1.10, 5.1.1.1), no gene assigned.

PWY-8072
- L-Alanine <=> D-Alanine in the cytosol. alanine racemase (EC 5.1.1.10, 5.1.1.1), no gene assigned.

PWY-8443
- L-Alanine <=> D-Alanine in the cytosol. alanine racemase (EC 5.1.1.10, 5.1.1.1), no gene assigned.

adipate biosynthesis
- ATP + CoA + Succinate <=> ADP + Phosphate + Succinyl-CoA in the cytosol. Succinate:CoA ligase (ADP-forming) (EC 6.2.1.5), encoded by NC_017080_1_2636373_2637563 and NC_017080_1_2712057_2711149.
- H+ + ATP + CoA + Itaconate <=> ADP + Phosphate + Itaconyl-CoA in the cytosol. Itaconate:CoA ligase (ADP-forming) (EC 6.2.1.5), encoded by NC_017080_1_2636373_2637563 and NC_017080_1_2712057_2711149.

adipate degradation
- ATP + CoA + Succinate <=> ADP + Phosphate + Succinyl-CoA in the cytosol. Succinate:CoA ligase (ADP-forming) (EC 6.2.1.5), encoded by NC_017080_1_2636373_2637563 and NC_017080_1_2712057_2711149.
- H+ + ATP + CoA + Itaconate <=> ADP + Phosphate + Itaconyl-CoA in the cytosol. Itaconate:CoA ligase (ADP-forming) (EC 6.2.1.5), encoded by NC_017080_1_2636373_2637563 and NC_017080_1_2712057_2711149.

UDP-N-acetyl-D-galactosamine biosynthesis I
- UDP-N-acetylglucosamine <=> UDP-N-acetyl-D-galactosamine in the cytosol. UDP-N-acetyl-D-glucosamine 4-epimerase (EC 5.1.3.2), encoded by NC_017080_1_1258879_1257857 or NC_017080_1_2227285_2228271.

UDP-2,3-diacetamido-2,3-dideoxy-alpha-D-mannuronate biosynthesis
- H2O + 2 NAD + UDP-N-acetylglucosamine <=> 3 H+ + 2 NADH + UDP-N-acetyl-D-glucosaminouronate in the cytosol. UDP-N-acetyl-D-glucosamine:NAD+ 6-oxidoreductase (EC 1.1.1.136), encoded by NC_017080_1_49294_48140.

UDP-N-acetyl-alpha-D-galactosaminuronate biosynthesis
- H2O + 2 NAD + UDP-N-acetylglucosamine <=> 3 H+ + 2 NADH + UDP-N-acetyl-D-glucosaminouronate in the cytosol. UDP-N-acetyl-D-glucosamine:NAD+ 6-oxidoreductase (EC 1.1.1.136), encoded by NC_017080_1_49294_48140.

6-hydroxymethyl-dihydropterin diphosphate biosynthesis III (Chlamydia)
- 3 H2O + GTP => 3 H+ + Formate + PPi + 2,5-Diamino-6-(5'-phosphoribosylamino)-4-pyrimidineone in the cytosol. GTP 7,8-8,9-dihydrolase (diphosphate-forming) (EC 3.5.4.25), encoded by NC_017080_1_46338_45154.
- Dihydroneopterin => Glycolaldehyde + 6-hydroxymethyl dihydropterin in the cytosol. 2-amino-4-hydroxy-6-(D-erythro-1,2,3-trihydroxypropyl)-7,8-dihydropteridine glycolaldehyde-lyase (EC 4.1.2.25), no gene assigned.

ectoine biosynthesis
- ATP + L-Aspartate <=> ADP + 4-Phospho-L-aspartate in the cytosol. ATP:L-aspartate 4-phosphotransferase (EC 2.7.2.4), no gene assigned.
- Phosphate + NADP + L-Aspartate4-semialdehyde <=> H+ + NADPH + 4-Phospho-L-aspartate in the cytosol. L-Aspartate-4-semialdehyde:NADP+ oxidoreductase (phosphorylating) (EC 1.2.1.11), encoded by NC_017080_1_427181_426087.

3-dehydroquinate biosynthesis II (archaea)
- ATP + L-Aspartate <=> ADP + 4-Phospho-L-aspartate in the cytosol. ATP:L-aspartate 4-phosphotransferase (EC 2.7.2.4), no gene assigned.
- Phosphate + NADP + L-Aspartate4-semialdehyde <=> H+ + NADPH + 4-Phospho-L-aspartate in the cytosol. L-Aspartate-4-semialdehyde:NADP+ oxidoreductase (phosphorylating) (EC 1.2.1.11), encoded by NC_017080_1_427181_426087.

spermidine biosynthesis II
- ATP + L-Aspartate <=> ADP + 4-Phospho-L-aspartate in the cytosol. ATP:L-aspartate 4-phosphotransferase (EC 2.7.2.4), no gene assigned.
- Phosphate + NADP + L-Aspartate4-semialdehyde <=> H+ + NADPH + 4-Phospho-L-aspartate in the cytosol. L-Aspartate-4-semialdehyde:NADP+ oxidoreductase (phosphorylating) (EC 1.2.1.11), encoded by NC_017080_1_427181_426087.

norspermidine biosynthesis
- ATP + L-Aspartate <=> ADP + 4-Phospho-L-aspartate in the cytosol. ATP:L-aspartate 4-phosphotransferase (EC 2.7.2.4), no gene assigned.
- Phosphate + NADP + L-Aspartate4-semialdehyde <=> H+ + NADPH + 4-Phospho-L-aspartate in the cytosol. L-Aspartate-4-semialdehyde:NADP+ oxidoreductase (phosphorylating) (EC 1.2.1.11), encoded by NC_017080_1_427181_426087.

grixazone biosynthesis
- ATP + L-Aspartate <=> ADP + 4-Phospho-L-aspartate in the cytosol. ATP:L-aspartate 4-phosphotransferase (EC 2.7.2.4), no gene assigned.
- Phosphate + NADP + L-Aspartate4-semialdehyde <=> H+ + NADPH + 4-Phospho-L-aspartate in the cytosol. L-Aspartate-4-semialdehyde:NADP+ oxidoreductase (phosphorylating) (EC 1.2.1.11), encoded by NC_017080_1_427181_426087.

L-methionine biosynthesis IV
- ATP + L-Aspartate <=> ADP + 4-Phospho-L-aspartate in the cytosol. ATP:L-aspartate 4-phosphotransferase (EC 2.7.2.4), no gene assigned.
- Phosphate + NADP + L-Aspartate4-semialdehyde <=> H+ + NADPH + 4-Phospho-L-aspartate in the cytosol. L-Aspartate-4-semialdehyde:NADP+ oxidoreductase (phosphorylating) (EC 1.2.1.11), encoded by NC_017080_1_427181_426087.

platensimycin biosynthesis
- ATP + L-Aspartate <=> ADP + 4-Phospho-L-aspartate in the cytosol. ATP:L-aspartate 4-phosphotransferase (EC 2.7.2.4), no gene assigned.
- Phosphate + NADP + L-Aspartate4-semialdehyde <=> H+ + NADPH + 4-Phospho-L-aspartate in the cytosol. L-Aspartate-4-semialdehyde:NADP+ oxidoreductase (phosphorylating) (EC 1.2.1.11), encoded by NC_017080_1_427181_426087.

cremeomycin biosynthesis
- ATP + L-Aspartate <=> ADP + 4-Phospho-L-aspartate in the cytosol. ATP:L-aspartate 4-phosphotransferase (EC 2.7.2.4), no gene assigned.
- Phosphate + NADP + L-Aspartate4-semialdehyde <=> H+ + NADPH + 4-Phospho-L-aspartate in the cytosol. L-Aspartate-4-semialdehyde:NADP+ oxidoreductase (phosphorylating) (EC 1.2.1.11), encoded by NC_017080_1_427181_426087.

PWY-6559-2
- ATP + L-Aspartate <=> ADP + 4-Phospho-L-aspartate in the cytosol. ATP:L-aspartate 4-phosphotransferase (EC 2.7.2.4), no gene assigned.
- Phosphate + NADP + L-Aspartate4-semialdehyde <=> H+ + NADPH + 4-Phospho-L-aspartate in the cytosol. L-Aspartate-4-semialdehyde:NADP+ oxidoreductase (phosphorylating) (EC 1.2.1.11), encoded by NC_017080_1_427181_426087.

L-asparagine biosynthesis I
- NH3 + ATP + L-Aspartate => 2 H+ + AMP + PPi + L-Asparagine in the cytosol. L-Aspartate:ammonia ligase (AMP-forming) (EC 6.3.5.4), encoded by NC_017080_1_2628747_2630489.
- H2O + ATP + L-Glutamine + L-Aspartate => 2 H+ + L-Glutamate + AMP + PPi + L-Asparagine in the cytosol. L-aspartate:L-glutamine amido-ligase (AMP-forming) (EC 6.3.5.4), encoded by NC_017080_1_2628747_2630489.

L-asparagine biosynthesis II
- NH3 + ATP + L-Aspartate => 2 H+ + AMP + PPi + L-Asparagine in the cytosol. L-Aspartate:ammonia ligase (AMP-forming) (EC 6.3.5.4), encoded by NC_017080_1_2628747_2630489.

PWY-8419
- L-Aspartate => NH3 + Fumarate in the cytosol. L-Aspartate ammonia-lyase (EC 4.3.1.1), encoded by NC_017080_1_1795661_1797076.

hypoglycin biosynthesis
- H2O + GSH => L-Glutamate + Cys-Gly in the cytosol. glutathione gamma-glutamylaminopeptidase (EC 3.4.19.13), no gene assigned.

leukotriene biosynthesis
- H2O + GSH => L-Glutamate + Cys-Gly in the cytosol. glutathione gamma-glutamylaminopeptidase (EC 3.4.19.13), no gene assigned.

4-hydroxy-2-nonenal detoxification
- H2O + GSH => L-Glutamate + Cys-Gly in the cytosol. glutathione gamma-glutamylaminopeptidase (EC 3.4.19.13), no gene assigned.

glutathione degradation (DUG pathway-yeast)
- H2O + GSH => L-Glutamate + Cys-Gly in the cytosol. glutathione gamma-glutamylaminopeptidase (EC 3.4.19.13), no gene assigned.

S-(6-hydroxy-4-methylhexan-4-yl)-L-cysteinylglycine biosynthesis
- H2O + GSH => L-Glutamate + Cys-Gly in the cytosol. glutathione gamma-glutamylaminopeptidase (EC 3.4.19.13), no gene assigned.

peptido-conjugates in tissue regeneration biosynthesis
- H2O + GSH => L-Glutamate + Cys-Gly in the cytosol. glutathione gamma-glutamylaminopeptidase (EC 3.4.19.13), no gene assigned.

indole glucosinolate activation (intact plant cell)
- H2O + GSH => L-Glutamate + Cys-Gly in the cytosol. glutathione gamma-glutamylaminopeptidase (EC 3.4.19.13), no gene assigned.

oxalate degradation VI
- H+ + Oxalyl-CoA => CO2 + Formyl-CoA in the cytosol. oxalyl-CoA carboxy-lyase (formyl-CoA-forming) (EC 4.1.1.8), no gene assigned.
- H2O + Formyl-CoA => 2 H+ + Formate + CoA in the cytosol. Formyl-CoA hydrolase (EC 3.1.2.10), no gene assigned.

cyanide detoxification II
- H2O + Formamide => NH3 + Formate in the cytosol. Formamide amidohydrolase (EC 3.5.1.49), encoded by NC_017080_1_3310337_3309129.

dissimilatory sulfate reduction I (to hydrogen sufide))
- ATP + Sulfate <=> PPi + APS in the cytosol. ATP:sulfate adenylyltransferase (EC 2.7.7.4), encoded by NC_017080_1_2889712_2888438 and NC_017080_1_2890809_2889919.
- ATP + Selenate => H+ + PPi + Adenylylselenate in the cytosol. ATP:selenate adenylyltransferase (EC 2.7.7.4), encoded by NC_017080_1_2889712_2888438 and NC_017080_1_2890809_2889919.

sulfite oxidation III
- ATP + Sulfate <=> PPi + APS in the cytosol. ATP:sulfate adenylyltransferase (EC 2.7.7.4), encoded by NC_017080_1_2889712_2888438 and NC_017080_1_2890809_2889919.
- ATP + Selenate => H+ + PPi + Adenylylselenate in the cytosol. ATP:selenate adenylyltransferase (EC 2.7.7.4), encoded by NC_017080_1_2889712_2888438 and NC_017080_1_2890809_2889919.

5,6-dimethylbenzimidazole biosynthesis I (aerobic)
- Riboflavin + ATP => H+ + ADP + FMN in the cytosol. ATP:riboflavin 5'-phosphotransferase (EC 2.7.1.26), no gene assigned.

roseoflavin biosynthesis
- Riboflavin + ATP => H+ + ADP + FMN in the cytosol. ATP:riboflavin 5'-phosphotransferase (EC 2.7.1.26), no gene assigned.

arginine dependent acid resistance
- H+ + L-Arginine => CO2 + Agmatine in the cytosol. L-arginine carboxy-lyase (agmatine-forming) (EC 4.1.1.19), encoded by NC_017080_1_3183679_3181712.

L-arginine degradation III (arginine decarboxylase/agmatinase pathway)
- H+ + L-Arginine => CO2 + Agmatine in the cytosol. L-arginine carboxy-lyase (agmatine-forming) (EC 4.1.1.19), encoded by NC_017080_1_3183679_3181712.
- H2O + Agmatine => Urea + Putrescine in the cytosol. Agmatine amidinohydrolase (EC 3.5.3.11), no gene assigned.

putrescine biosynthesis I
- H+ + L-Arginine => CO2 + Agmatine in the cytosol. L-arginine carboxy-lyase (agmatine-forming) (EC 4.1.1.19), encoded by NC_017080_1_3183679_3181712.
- H2O + Agmatine => Urea + Putrescine in the cytosol. Agmatine amidinohydrolase (EC 3.5.3.11), no gene assigned.

spermidine biosynthesis III
- H+ + L-Arginine => CO2 + Agmatine in the cytosol. L-arginine carboxy-lyase (agmatine-forming) (EC 4.1.1.19), encoded by NC_017080_1_3183679_3181712.

D-cycloserine biosynthesis
- Acetyl-CoA + L-Serine => CoA + O-Acetyl-L-serine in the cytosol. acetyl-CoA:L-serine O-acetyltransferase (EC 2.3.1.30), no gene assigned.

N-3-oxalyl-L-2,3-diaminopropanoate biosynthesis
- Acetyl-CoA + L-Serine => CoA + O-Acetyl-L-serine in the cytosol. acetyl-CoA:L-serine O-acetyltransferase (EC 2.3.1.30), no gene assigned.
- Oxalyl-CoA + L-2,3-Diaminopropionate => H+ + CoA + N3-Oxalyl-L-2,3-diaminopropanoate in the cytosol. Oxalyl-CoA:L-2,3-diaminopropanoate N3-oxalyltransferase (EC 2.3.1.58), encoded by NC_017080_1_234616_235524.